Lipopolysaccharide biosynthesis in Coprococcus catus (metagenomic species pangenome msp_0986)
Subsystem of Gut microbiome atlas model msp_0986, a genome-scale metabolic model of Coprococcus catus (metagenomic species pangenome msp_0986). It holds 3 reactions.
The model file names no subsystems; reactions are grouped by the subsystem or pathway that their identifiers have in BiGG, VMH, KEGG or MetaCyc, so a group may be only a fragment of its pathway.

- H2O + UDP-2,3-bis(3-hydroxytetradecanoyl)glucosamine => UMP + Lipid X in the cytosol. UDP-2,3-bis(3-hydroxytetradecanoyl)glucosamine diphosphatase (EC 3.6.1.-), no gene assigned.
- ATP + D-Glycero-D-manno-heptose1-phosphate <=> PPi + ADP-D-glycero-D-manno-heptose in the cytosol. D-glycero-D-manno-hepose 1-phosphate adenyltransferase (EC 2.7.-.-, 2.7.7.-), no gene assigned.
- UDP-N-acetylglucosamine + HMA => UDP-3-O-(beta-hydroxymyristoyl)-N-acetylglucosamine + ACP in the cytosol. (R)-3-Hydroxytetradecanoly-[acyl-carrier-protein]:UDP-N-acetyl- (EC 2.3.1.129), no gene assigned.